Lactobacillus mucosae strain WCC8 (Tjmoutinho/Lactobacillus): Alanine, aspartate and glutamate metabolism
Organism: Limosilactobacillus mucosae
12 reactions and 14 genes.
The model file names no subsystems; reactions are grouped by the subsystem or pathway that their identifiers have in BiGG, VMH, KEGG or MetaCyc, so a group may be only a fragment of its pathway.

1. Succinate-semialdehyde:NADP+ oxidoreductase, EC 1.2.1.16, 1.2.1.79
   H2O + NADP + 4-Oxobutanoate => NADPH + Succinate + 2 H+  (cytosol)
   Genes: 97478_._20_._peg_._1771

2. N-Acetyl-L-aspartate amidohydrolase, EC 3.5.1.15
   H2O + N-Acetyl-L-aspartate <=> Acetate + L-Aspartate  (cytosol)
   Genes: 97478_._20_._peg_._97

3. L-aspartate:L-glutamine amido-ligase (AMP-forming), EC 6.3.5.4
   H2O + ATP + L-Aspartate + L-Glutamine => PPi + AMP + L-Glutamate + 2 H+ + L-Asparagine  (cytosol)
   Genes: 97478_._20_._peg_._1890

4. L-Glutamate:ammonia ligase (ADP-forming), EC 6.3.1.2
   ATP + NH3 + L-Glutamate => ADP + Phosphate + L-Glutamine + H+  (cytosol)
   Genes: 97478_._20_._peg_._1696

5. L-Aspartate:2-oxoglutarate aminotransferase, EC 2.6.1.1
   2-Oxoglutarate + L-Aspartate <=> L-Glutamate + Oxaloacetate  (cytosol)
   Genes: 97478_._20_._peg_._1264 or 97478_._20_._peg_._1661 or 97478_._20_._peg_._1827 or 97478_._20_._peg_._487

6. L-Asparagine amidohydrolase, EC 3.5.1.1, 3.5.1.38
   H2O + L-Asparagine => NH3 + L-Aspartate  (cytosol)
   Genes: 97478_._20_._peg_._1122

7. L-Aspartate:ammonia ligase (AMP-forming), EC 6.3.1.1, 6.3.5.4
   ATP + NH3 + L-Aspartate => PPi + AMP + 2 H+ + L-Asparagine  (cytosol)
   Genes: 97478_._20_._peg_._1775

8. L-Citrulline:L-aspartate ligase (AMP-forming), EC 6.3.4.5
   ATP + L-Aspartate + Citrulline <=> PPi + AMP + 2 H+ + L-Argininosuccinate  (cytosol)
   Genes: 97478_._20_._peg_._1307

9. 2-(Nomega-L-arginino)succinate arginine-lyase (fumarate-forming), EC 4.3.2.1
   L-Argininosuccinate <=> L-Arginine + Fumarate  (cytosol)
   Genes: 97478_._20_._peg_._1308

10. L-Aspartate ammonia-lyase, EC 3.5.1.38, 4.3.1.1
   L-Aspartate <=> NH3 + Fumarate  (cytosol)
   Genes: 97478_._20_._peg_._1127

11. Succinate-semialdehyde:NAD+ oxidoreductase, EC 1.2.1.16, 1.2.1.24
   H2O + NAD + 4-Oxobutanoate => NADH + Succinate + 2 H+  (cytosol)
   Genes: 97478_._20_._peg_._1771

12. Carbon-dioxide:ammonia ligase (ADP-forming,carbamate-phosphorylating), EC 6.3.4.16, 6.3.4.16-
   H2O + 2 ATP + CO2 + NH3 <=> 2 ADP + Phosphate + 3 H+ + Carbamoylphosphate  (cytosol)
   Genes: 97478_._20_._peg_._91

Genes: 97478_._20_._peg_._1771, 97478_._20_._peg_._1890, 97478_._20_._peg_._1308, 97478_._20_._peg_._97, 97478_._20_._peg_._1775, 97478_._20_._peg_._1696, 97478_._20_._peg_._91, 97478_._20_._peg_._1264, 97478_._20_._peg_._1661, 97478_._20_._peg_._1827, 97478_._20_._peg_._487, 97478_._20_._peg_._1307, 97478_._20_._peg_._1122, 97478_._20_._peg_._1127